One subsystem of Genome-scale model of Yarrowia lipolytica W29 (yhong075-sketch/iyali26_gem), a genome-scale metabolic model of Yarrowia lipolytica: 29 reactions and 17 genes.

- glutathione [cytoplasm] -> glutathione [vacuole]. glutathione transport (EC 7.4.2.10), encoded by COBRAProtein774 or YALI1_D31719g or YALI1_A20558g or YALI1_A17289g or YALI1_C25190g or COBRAProtein773 or YALI1_F39426g or COBRAProtein601 or YALI1_F15961g. Closed in the default model.
- glycogen [cytoplasm] -> glycogen [vacuole]. glycogen vacuolar 'transport' via autophagy, no gene assigned. Closed in the default model.
- D-glucose [cytoplasm] -> D-glucose [vacuole]. glucose transport, vacuolar, no gene assigned. Closed in the default model.
- phosphate [cytoplasm] -> phosphate [vacuole]. phosphate transport, no gene assigned. Closed in the default model.
- trehalose [cytoplasm] -> trehalose [vacuole]. trehalose vacuolar transport, no gene assigned. Closed in the default model.
- H2O [cytoplasm] -> H2O [vacuole]. water diffusion, no gene assigned. Closed in the default model.
- Ala-Gly [cytoplasm] <-> Ala-Gly [vacuole]. Ala-Gly transport via proton antiport, no gene assigned.
- L-alanine [cytoplasm] <-> L-alanine [vacuole]. L-alanine transport (vacuole), no gene assigned.
- L-asparagine [cytoplasm] + H+_p+1 [vacuole] -> H+_p+1 [cytoplasm] + L-asparagine [vacuole]. L-asparagine transport, encoded by YALI1_F37658g. Closed in the default model.
- H+_p+1 [vacuole] + L-asparagine [vacuole] -> H+_p+1 [cytoplasm] + L-asparagine [cytoplasm]. L-aspartate transport, encoded by COBRAProtein791. Closed in the default model.
- spermidine [cytoplasm] + H+_p+1 [vacuole] + 2 H+_p+1 [cytoplasm] -> spermidine [vacuole]. spermidine transport, encoded by YALI1_A15624g or YALI1_F10342g. Closed in the default model.
- H+_p+1 [cytoplasm] -> H+_p+1 [vacuole]. H+ diffusion, no gene assigned. Closed in the default model.
- H+_p+1 [vacuole] + L-aspartate [vacuole] -> H+_p+1 [cytoplasm] + L-aspartate [cytoplasm]. L-aspartate transport, encoded by YALI1_D14670g. Closed in the default model.
- H+_p+1 [cytoplasm] + Gly-Asp [cytoplasm] <-> H+_p+1 [vacuole] + Gly-Asp [vacuole]. Gly-Asp transport via proton antiport, no gene assigned.
- H+_p+1 [vacuole] + L-glutamate [vacuole] -> H+_p+1 [cytoplasm] + L-glutamate [cytoplasm]. L-glutamate transport, encoded by YALI1_D14670g. Closed in the default model.
- H+_p+1 [cytoplasm] + Gly_Glu [cytoplasm] <-> H+_p+1 [vacuole] + Gly_Glu [vacuole]. Gly-glu transport via proton antiport, no gene assigned.
- L-glutamine [cytoplasm] + H+_p+1 [vacuole] -> H+_p+1 [cytoplasm] + L-glutamine [vacuole]. L-glutamine transport, encoded by YALI1_F37658g. Closed in the default model.
- H+_p+1 [vacuole] + L-glutamine [vacuole] -> H+_p+1 [cytoplasm] + L-glutamine [cytoplasm]. L-glutamine transport, encoded by COBRAProtein791. Closed in the default model.
- H+_p+1 [cytoplasm] + L-glycine [cytoplasm] <-> H+_p+1 [vacuole] + L-glycine [vacuole]. Glycine transport (vacuole), no gene assigned.
- L-isoleucine [cytoplasm] + H+_p+1 [vacuole] -> H+_p+1 [cytoplasm] + L-isoleucine [vacuole]. L-isoleucine transport, encoded by YALI1_F37658g.
- H+_p+1 [vacuole] + L-isoleucine [vacuole] -> H+_p+1 [cytoplasm] + L-isoleucine [cytoplasm]. L-isoleucine transport, encoded by COBRAProtein795 or COBRAProtein791. Closed in the default model.
- H+_p+1 [cytoplasm] + L-proline [cytoplasm] <-> H+_p+1 [vacuole] + L-proline [vacuole]. proline transport (vacuole), no gene assigned.
- L-leucine [cytoplasm] + H+_p+1 [vacuole] -> H+_p+1 [cytoplasm] + L-leucine [vacuole]. L-leucine transport, vacuoluar, encoded by YALI1_F37658g. Closed in the default model.
- H+_p+1 [vacuole] + L-leucine [vacuole] -> H+_p+1 [cytoplasm] + L-leucine [cytoplasm]. L-leucine transport, vacuoluar, encoded by COBRAProtein791 or COBRAProtein795. Closed in the default model.
- L-tyrosine [cytoplasm] + H+_p+1 [vacuole] -> H+_p+1 [cytoplasm] + L-tyrosine [vacuole]. L-tyrosine transport, encoded by YALI1_E21478g or YALI1_F37658g. Closed in the default model.
- H+_p+1 [vacuole] + L-tyrosine [vacuole] -> H+_p+1 [cytoplasm] + L-tyrosine [cytoplasm]. L-tyrosine transport, encoded by COBRAProtein791 or COBRAProtein795. Closed in the default model.
- putrescine [cytoplasm] + H+_p+1 [vacuole] -> H+_p+1 [cytoplasm] + putrescine [vacuole]. putrescine transport, encoded by YALI1_A15624g or YALI1_F10342g. Closed in the default model.
- spermine [cytoplasm] + H+_p+1 [vacuole] -> H+_p+1 [cytoplasm] + spermine [vacuole]. spermine transport, encoded by YALI1_B27564g or YALI1_A15624g or YALI1_F10342g. Closed in the default model.
- H2O + Gly_Glu -> L-glutamate + L-glycine in the vacuole. cytosol nonspecific dipeptidase, no gene assigned.

Subsystem: Transport, vacuole